Cardiolipin Biosynthesis CL(13:0/14:0/i-17:0/i-18:0) (SMP0225806)

Organism: Homo sapiens
Category: Metabolite Pathway / Metabolic

Reactions among these elements:
1. Dihydroxyacetone phosphate + NADH => Glycerol 3-phosphate + NAD; enzyme: Glycerol-3-phosphate dehydrogenase [NAD(+)], cytoplasmic (GPD1)

Proteins:
Glycerol-3-phosphate dehydrogenase [NAD(+)], cytoplasmic (GPD1, P21695); 1-Acyl-sn-glycerol-3-phosphate acyltransferase epsilon (AGPAT5, Q9NUQ2); Phosphatidate cytidylyltransferase 2 (CDS2, O95674); CDP-diacylglycerol--glycerol-3-phosphate 3-phosphatidyltransferase, mitochondrial (PGS1, Q32NB8); Phosphatidylglycerophosphatase and protein-tyrosine phosphatase 1 (PTPMT1, Q8WUK0); Cardiolipin synthase (CRLS1, Q9UJA2); Glycerol-3-phosphate acyltransferase

Genes in the diagram:
GPAM

Metabolites:
CDP-DG(i-17:0/i-18:0); Coenzyme A; Cytidine monophosphate; Cytidine triphosphate; Dihydroxyacetone phosphate; Glycerol 3-phosphate; Hydrogen Ion; NAD; NADH; PG(16:0/16:0); Phosphate; Pyrophosphate; Tetradecanoyl-CoA ; Tridecanoyl-CoA; Water

Description:
Cardiolipin (CL) is an important component of the inner mitochondrial membrane where it constitutes about 20% of the total lipid composition. It is essential for the optimal function of numerous enzymes that are involved in mitochondrial energy metabolism (Wikipedia). Cardiolipin biosynthesis occurs mainly in the mitochondria, but there also exists an alternative synthesis route for CDP-diacylglycerol that takes place in the endoplasmic reticulum. This second route may supplement this pathway. All membrane-localized enzymes are coloured dark green in the image. First, dihydroxyacetone phosphate (or glycerone phosphate) from glycolysis is used by the cytosolic enzyme glycerol-3-phosphate dehydrogenase [NAD(+)] to synthesize sn-glycerol 3-phosphate. Second, the mitochondrial outer membrane enzyme glycerol-3-phosphate acyltransferase esterifies an acyl-group to the sn-1 position of sn-glycerol 3-phosphate to form 1-acyl-sn-glycerol 3-phosphate (lysophosphatidic acid or LPA). Third, the enzyme 1-acyl-sn-glycerol-3-phosphate acyltransferase converts LPA into phosphatidic acid (PA or 1,2-diacyl-sn-glycerol 3-phosphate) by esterifying an acyl-group to the sn-2 position of the glycerol backbone. PA is then transferred to the inner mitochondrial membrane to continue cardiolipin synthesis. Fourth, magnesium-dependent phosphatidate cytidylyltransferase catalyzes the conversion of PA into CDP-diacylglycerol. Fifth, CDP-diacylglycerol--glycerol-3-phosphate 3-phosphatidyltransferase synthesizes phosphatidylglycerophosphate (PGP). Sixth, phosphatidylglycerophosphatase and protein-tyrosine phosphatase dephosphorylates PGP to form phosphatidylglycerol (PG). Last, cardiolipin synthase catalyzes the synthesis of cardiolipin by transferring a phosphatidyl group from a second CDP-diacylglycerol to PG. It requires a divalent metal cation cofactor.

References:
PMID 16678169, PMID 21173190, PMID 22409430, PMID 18238778, PMID 24549054, PMID 7772607, PMID 14702039, PMID 17974005